One subsystem of KBase model GCF_000014505.1, a genome-scale metabolic model of Pediococcus pentosaceus ATCC 25745: 3 reactions and 4 genes.
The model file names no subsystems; reactions are grouped by the subsystem or pathway that their identifiers have in BiGG, VMH, KEGG or MetaCyc, so a group may be only a fragment of its pathway.

1. ATP:glycerol 3-phosphotransferase, EC 2.7.1.30
   ATP + Glycerol ⇌ ADP + H+ + Glycerol-3-phosphate  (cytosol)
   Genes: glpK [PEPE_RS07890]

2. Glycerol:NAD+ oxidoreductase, EC 1.1.1.-, 1.1.1.1, 1.1.1.21
   NAD + Glycerol ⇌ NADH + H+ + D-Glyceraldehyde  (cytosol)
   Genes: PEPE_RS00380 and PEPE_RS00895

3. propane-1,3-diol:NAD+ 1-oxidoreductase, EC 1.1.1.202
   NAD + 1,3-Propanediol ⇌ NADH + H+ + 3-Hydroxypropanal  (cytosol)
   Genes: PEPE_RS01360

Genes: glpK, PEPE_RS00380, PEPE_RS00895, PEPE_RS01360

Subsystem: Glycerolipid metabolism